De Novo Triacylglycerol Biosynthesis TG(20:0/14:0/20:4(5Z,8Z,11Z,14Z)) (PW135060)

Organism: Mus musculus
Category: Metabolic
Propagated by homology from PW019751

Description:
A triglyceride (TG, triacylglycerol, TAG, or triacylglyceride) is an ester derived from glycerol and three fatty acids. Triglycerides are the main constituents of body fat in humans and other animals, as well as vegetable fat. They are also present in the blood to enable the bidirectional transference of adipose fat and blood glucose from the liver, and are a major component of human skin oils. (Wikipedia) De novo biosynthesis of triglycerides is also known as the phosphatidic acid pathway, and it is mainly associated with the liver and adipose tissue. All membrane-localized enzymes are coloured dark green in the image. First, dihydroxyacetone phosphate (or glycerone phosphate) from glycolysis is used by the cytosolic enzyme glycerol-3-phosphate dehydrogenase [NAD(+)] to synthesize sn-glycerol 3-phosphate. Second, the mitochondrial outer membrane enzyme glycerol-3-phosphate acyltransferase esterifies an acyl-group to the sn-1 position of sn-glycerol 3-phosphate to form 1-acyl-sn-glycerol 3-phosphate (lysophosphatidic acid or LPA). The next three steps are localized to the endoplasmic reticulum membrane. The enzyme 1-acyl-sn-glycerol-3-phosphate acyltransferase converts LPA into phosphatidic acid (1,2-diacyl-sn-glycerol 3-phosphate) by esterifying an acyl-group to the sn-2 position of the glycerol backbone. Next, magnesium-dependent phosphatidate phosphatase catalyzes the conversion of phosphatidic acid into diacylglycerol. Last, the enzyme diacylglycerol O-acyltransferase synthesizes triacylglycerol from diacylglycerol and a fatty acyl-CoA.

Reactions among these elements:
1. Dihydroxyacetone phosphate + NADH => Glycerol 3-phosphate + NAD; catalysed by Glycerol-3-phosphate dehydrogenase [NAD(+)], cytoplasmic (Gpd1)
2. Eicosanoyl-CoA + Glycerol 3-phosphate => Coenzyme A + LysoPA(20:0/0:0); catalysed by Glycerol-3-phosphate acyltransferase (Gpam)
3. LysoPA(20:0/0:0) + Tetradecanoyl-CoA  => Coenzyme A + PA(20:0/14:0); catalysed by 1-Acyl-sn-glycerol-3-phosphate acyltransferase (Agpat2)
4. PA(20:0/14:0) + Water => DG(20:0/14:0/0:0) + Phosphate; catalysed by Phosphatidate phosphatase (Lpin1)
5. DG(20:0/14:0/0:0) + Arachidonyl-CoA => TG(20:0/14:0/20:4(5Z,8Z,11Z,14Z)) + Coenzyme A; catalysed by Diacylglycerol O-acyltransferase

Proteins:
Glycerol-3-phosphate dehydrogenase [NAD(+)], cytoplasmic (Gpd1, P13707)

Metabolites:
Arachidonyl-CoA; Coenzyme A; DG(20:0/14:0/0:0); Dihydroxyacetone phosphate; Eicosanoyl-CoA; Glycerol 3-phosphate; Hydrogen Ion; LysoPA(20:0/0:0); NAD; NADH; PA(20:0/14:0); Phosphate; Tetradecanoyl-CoA ; TG(20:0/14:0/20:4(5Z,8Z,11Z,14Z)); Water